# Cardiolipin Biosynthesis CL(11:0/14:0/17:0/21:0) (SMP0258410)

Organism: Mus musculus
Category: Metabolite Pathway / Metabolic

## Reactions among these elements
1. Dihydroxyacetone phosphate + NADH => Glycerol 3-phosphate + NAD; catalysed by Glycerol-3-phosphate dehydrogenase [NAD(+)], cytoplasmic (Gpd1)

## Proteins
Glycerol-3-phosphate dehydrogenase [NAD(+)], cytoplasmic (Gpd1, P13707); Glycerol-3-phosphate dehydrogenase [NAD(+)], cytoplasmic (Gpd1, Q5DTS5); 1-Acyl-sn-glycerol-3-phosphate acyltransferase epsilon (Agpat5, Q9D1E8); 1-acyl-sn-glycerol-3-phosphate acyltransferase epsilon (Agpat5, Q8CGN6); Phosphatidate cytidylyltransferase 2 (Cds2, Q99L43); Phosphatidate cytidylyltransferase 2 (Cds2, Q6NSU1); CDP-diacylglycerol--glycerol-3-phosphate 3-phosphatidyltransferase, mitochondrial (Pgs1, Q8BHF7); CDP-diacylglycerol--glycerol-3-phosphate 3-phosphatidyltransferase, mitochondrial (Pgs1, Q8R4R7); Phosphatidylglycerophosphatase and protein-tyrosine phosphatase 1 (Ptpmt1, Q66GT5); Phosphatidylglycerophosphatase and protein-tyrosine phosphatase 1 (Ptpmt1, Q9D622); Glycerol-3-phosphate acyltransferase

## Genes in the diagram
Gpam

## Metabolites
Coenzyme A; Cytidine monophosphate; Cytidine triphosphate; Dihydroxyacetone phosphate; Glycerol 3-phosphate; Hydrogen Ion; NAD; NADH; PG(16:0/16:0); Phosphate; Pyrophosphate; Tetradecanoyl-CoA ; Undecanoyl-CoA; Water

## Summary
Cardiolipin (CL) is an important component of the inner mitochondrial membrane where it constitutes about 20% of the total lipid composition. It is essential for the optimal function of numerous enzymes that are involved in mitochondrial energy metabolism (Wikipedia). Cardiolipin biosynthesis occurs mainly in the mitochondria, but there also exists an alternative synthesis route for CDP-diacylglycerol that takes place in the endoplasmic reticulum. This second route may supplement this pathway. All membrane-localized enzymes are coloured dark green in the image. First, dihydroxyacetone phosphate (or glycerone phosphate) from glycolysis is used by the cytosolic enzyme glycerol-3-phosphate dehydrogenase [NAD(+)] to synthesize sn-glycerol 3-phosphate. Second, the mitochondrial outer membrane enzyme glycerol-3-phosphate acyltransferase esterifies an acyl-group to the sn-1 position of sn-glycerol 3-phosphate to form 1-acyl-sn-glycerol 3-phosphate (lysophosphatidic acid or LPA). Third, the enzyme 1-acyl-sn-glycerol-3-phosphate acyltransferase converts LPA into phosphatidic acid (PA or 1,2-diacyl-sn-glycerol 3-phosphate) by esterifying an acyl-group to the sn-2 position of the glycerol backbone. PA is then transferred to the inner mitochondrial membrane to continue cardiolipin synthesis. Fourth, magnesium-dependent phosphatidate cytidylyltransferase catalyzes the conversion of PA into CDP-diacylglycerol. Fifth, CDP-diacylglycerol--glycerol-3-phosphate 3-phosphatidyltransferase synthesizes phosphatidylglycerophosphate (PGP). Sixth, phosphatidylglycerophosphatase and protein-tyrosine phosphatase dephosphorylates PGP to form phosphatidylglycerol (PG). Last, cardiolipin synthase catalyzes the synthesis of cardiolipin by transferring a phosphatidyl group from a second CDP-diacylglycerol to PG. It requires a divalent metal cation cofactor.

## References
PMID 3027100, PMID 3755721, PMID 3015943, PMID 1721057, PMID 16682971, PMID 16141072